One subsystem of Faecimonas_gallistercoris_corn_gapFilled_adapted (ParkinsonLab/Chicken_microbiome), a genome-scale metabolic model of an organism or community that the file does not name: 4 reactions and 1 gene.

1. 4-Hydroxymuconic-semialdehyde:NAD+ oxidoreductase, EC 1.2.1.61
   H2O + NAD + 4-Hydroxymuconic semialdehyde → 2 H+ + NADH + Maleylacetate  (cytosol)
   Genes: k141_318_11083_9659

2. 3-oxoadipate:NAD+ oxidoreductase, EC 1.3.1.32
   H+ + NADH + Maleylacetate → NAD + 3-Oxoadipate  (cytosol)
   Genes: k141_318_11083_9659

3. 3-oxoadipate:NADP+ oxidoreductase, EC 1.3.1.32
   H+ + NADPH + Maleylacetate → NADP + 3-Oxoadipate  (cytosol)
   Genes: k141_318_11083_9659

4. maleylacetate reductase, EC 1.3.1.32
   H+ + NADH + 5-Methylmaleylacetate → NAD + 2-Methyl-3-oxoadipate  (cytosol)
   Genes: k141_318_11083_9659

Subsystem: 4-nitrophenol degradation I